Fructose and mannose metabolism in an organism or community that the file does not name
Subsystem of Terrisporobacter.1_gf (freiburgermsu/MSCommunity), a genome-scale metabolic model of an organism or community that the file does not name. It holds 7 reactions and 7 genes.
The model file names no subsystems; reactions are grouped by the subsystem or pathway that their identifiers have in BiGG, VMH, KEGG or MetaCyc, so a group may be only a fragment of its pathway.

1. Protein-N(pai)-phosphohistidine:sugar N(pai)-phosphotransferase (rxn06578_c0), EC 2.7.1.69
   L-Sorbose + Protein N-pros-phosphohistidine <-> L-Sorbose 1P + Protein histidine  (cytosol)
   Genes: a039c1ac15b3f4bc5cf1db8a5f1cc0fd_4905

2. ATP:D-fructose-1-phosphate 6-phosphotransferase (rxn01492_c0), EC 2.7.1.56
   ATP + D-fructose-1-phosphate -> ADP + H+ + D-fructose-1,6-bisphosphate  (cytosol)
   Genes: a039c1ac15b3f4bc5cf1db8a5f1cc0fd_4088 and a039c1ac15b3f4bc5cf1db8a5f1cc0fd_2274

3. D-sorbitol-6-phosphate:NAD 2-oxidoreductase (rxn03886_c0), EC 1.1.1.140
   NAD + Sorbitol 6-phosphate <-> NADH + H+ + D-fructose-6-phosphate  (cytosol)
   Genes: a039c1ac15b3f4bc5cf1db8a5f1cc0fd_390

4. D-Fructose 1-phosphate D-glyceraldehyde-3-phosphate-lyase (rxn01870_c0), EC 4.1.2.13
   D-fructose-1-phosphate <-> Glycerone-phosphate + D-Glyceraldehyde  (cytosol)
   Genes: a039c1ac15b3f4bc5cf1db8a5f1cc0fd_719

5. D-Mannose 6-phosphate 1,6-phosphomutase (rxn01329_c0), EC 5.4.2.8
   D-mannose-6-phosphate <-> D-Mannose1-phosphate  (cytosol)
   Genes: a039c1ac15b3f4bc5cf1db8a5f1cc0fd_2348

6. GTP:alpha-D-mannose-1-phosphate guanylyltransferase (rxn00641_c0), EC 2.7.7.13
   GTP + D-Mannose1-phosphate -> PPi + GDP-mannose  (cytosol)
   Genes: a039c1ac15b3f4bc5cf1db8a5f1cc0fd_4482

7. GDP:D-mannose-1-phosphate guanylyltransferase (rxn00640_c0), EC 2.7.7.22
   GDP + D-Mannose1-phosphate -> Phosphate + GDP-mannose  (cytosol)
   Genes: a039c1ac15b3f4bc5cf1db8a5f1cc0fd_4482

Genes: a039c1ac15b3f4bc5cf1db8a5f1cc0fd_4482, a039c1ac15b3f4bc5cf1db8a5f1cc0fd_4905, a039c1ac15b3f4bc5cf1db8a5f1cc0fd_4088, a039c1ac15b3f4bc5cf1db8a5f1cc0fd_2274, a039c1ac15b3f4bc5cf1db8a5f1cc0fd_390, a039c1ac15b3f4bc5cf1db8a5f1cc0fd_719, a039c1ac15b3f4bc5cf1db8a5f1cc0fd_2348